Oxidative Phosphorylation in Pantoea ananatis LMG 20103
Subsystem of KBase model GCF_000025405.2, a genome-scale metabolic model of Pantoea ananatis LMG 20103. It holds 12 reactions and 24 genes.
The model file names no subsystems; reactions are grouped by the subsystem or pathway that their identifiers have in BiGG, VMH, KEGG or MetaCyc, so a group may be only a fragment of its pathway.

reaction | equation | compartment | EC | gene rule | PMID
hydrogenase (ubiquinone-8: 2 protons) | 2 H+ [cytosol] + H2 [cytosol] + Ubiquinone-8 [cytosol] → 2 H+ [extracellular space] + Ubiquinol-8 [cytosol] | several | 1.18.99.1 | PANA_RS16460 and PANA_RS06060 | -
succinate dehyrdogenase | FADH2 + Ubiquinone-8 → FAD + H+ + Ubiquinol-8 | cytosol | - | (PANA_RS06030 and PANA_RS06035) or PANA_RS06020 or PANA_RS06025 | -
quinone reductase | NADH + H+ + 2-Demethylmenaquinone 8 → NAD + 2-Demethylmenaquinol 8 | cytosol | 1.6.5.2, 1.6.5.3 | PANA_RS07665 or PANA_RS08030 | -
Glucose dehydrogenase (ubiquinone-8 as acceptor) | H2O [cytosol] + D-Glucose [cytosol] + Ubiquinone-8 [extracellular space] → H+ [cytosol] + GLCN [cytosol] + Ubiquinol-8 [extracellular space] | several | - | PANA_RS06670 or PANA_RS01675 | -
NAD(P) transhydrogenase | NADH [cytosol] + NADP [cytosol] + 2 H+ [extracellular space] ⇌ NAD [cytosol] + NADPH [cytosol] + 2 H+ [cytosol] | several | 1.6.1.1 | (PANA_RS10160 and PANA_RS10165) or PANA_RS19520 | -
lactate oxidation | L-Lactate + Ubiquinone-8 → Pyruvate + Ubiquinol-8 | cytosol | 1.1.2.3 | PANA_RS04765 | -
Nitrate reductase (Ubiquinol-8) | 2 H+ [cytosol] + Nitrate [cytosol] + Ubiquinol-8 [cytosol] → H2O [cytosol] + 2 H+ [extracellular space] + Nitrite [cytosol] + Ubiquinone-8 [cytosol] | several | 1.7.99.4 | PANA_RS08485 or PANA_RS11450 | -
Nitrate reductase (Menaquinol-8) | 2 H+ [cytosol] + Nitrate [cytosol] + Menaquinol 8 [cytosol] ⇌ H2O [cytosol] + 2 H+ [extracellular space] + Nitrite [cytosol] + Menaquinone 8 [cytosol] | several | - | PANA_RS08480 or PANA_RS08485 or PANA_RS11450 | -
NADH dehydrogenase (menaquinone-8 & 0 protons) | NADH + H+ + Menaquinone 8 → NAD + Menaquinol 8 | cytosol | 1.6.5.3 | PANA_RS07665 or PANA_RS08030 | -
cytochrome oxidase bd (menaquinol-8: 2 protons) | 0.5 O2 [cytosol] + 2 H+ [cytosol] + Menaquinol 8 [cytosol] → H2O [cytosol] + 2 H+ [extracellular space] + Menaquinone 8 [cytosol] | several | - | PANA_RS05095 or (PANA_RS16460 and PANA_RS06060) or PANA_RS05085 or (PANA_RS16455 and PANA_RS06065) or PANA_RS06020 or PANA_RS05080 or PANA_RS05090 | -
glycerol-3-phosphate dehydrogenase (menaquinone-8) | Glycerol-3-phosphate + Menaquinone 8 → Glycerone-phosphate + Menaquinol 8 | cytosol | 1.1.99.5 | PANA_RS18755 | -
L-Lactate dehydrogenase (menaquinone) | L-Lactate + Menaquinone 8 → Pyruvate + Menaquinol 8 | cytosol | 1.1.2.3 | PANA_RS04765 | -